N-Glycan biosynthesis in Scheffersomyces stipitis
Subsystem of Pichia stipitis (ModelSEED/ModelSEEDDatabase), a genome-scale metabolic model of Scheffersomyces stipitis. It holds 33 reactions.

1. Glycosyltransferases (r437)
   GDP-D-mannose + G00004 → GDP + G00005  (c)

2. dolichyl-diphosphooligosaccharide---protein glycotransferase (r446)
   Protein asparagine + G00008 → Dolichyl diphosphate + G00009  (c)

3. Dolichyl-diphosphate phosphohydrolase (r835)
   H2O + Dolichyl diphosphate → Orthophosphate + Dolichyl phosphate  (c)

4. UDPglucose:dolichyl-phosphate beta-D-glucosyltransferase (r444)
   UDP-glucose + Dolichyl phosphate ⇌ UDP + Dolichyl beta-D-glucosyl phosphate  (c)

5. ALG6 (r438)
   (GlcNAc)2(Man)9(PP-Dol)1 + Dolichyl beta-D-glucosyl phosphate → Dolichyl phosphate + (Glc)1(GlcNAc)2(Man)9(PP-Dol)1  (c)

6. DPM1 (r466)
   GDP-mannose + Dolichyl phosphate → GDP + Dolichyl phosphate D-mannose  (c)

7. ALG3 (r447)
   Dolichyl phosphate D-mannose + (GlcNAc)2(Man)5(PP-Dol)1 → Dolichyl phosphate + (GlcNAc)2(Man)6(PP-Dol)1  (c)

8. ALG5 (r556)
   UDP-glucose + Dolichyl phosphate → UDP + Dolichyl beta-D-glucosyl phosphate  (c)

9. ALG8 (r439)
   Dolichyl beta-D-glucosyl phosphate + (Glc)1(GlcNAc)2(Man)9(PP-Dol)1 → Dolichyl phosphate + (Glc)2(GlcNAc)2(Man)9(PP-Dol)1  (c)

10. ALG7 (r668)
   UDP-N-acetyl-D-glucosamine + Dolichyl phosphate → UMP + N-Acetyl-D-glucosaminyldiphosphodolichol  (c)

11. ALG13-ALG14 (r455)
   UDP-N-acetyl-D-glucosamine + N-Acetyl-D-glucosaminyldiphosphodolichol → UDP + N,N'-Chitobiosyldiphosphodolichol  (c)

12. ALG1 (r456)
   N,N'-Chitobiosyldiphosphodolichol + GDP-D-mannose → GDP + (GlcNAc)2(Man)1(PP-Dol)1  (c)

13. ALG2 (r453)
   GDP-D-mannose + (GlcNAc)2(Man)1(PP-Dol)1 → GDP + (GlcNAc)2(Man)2(PP-Dol)1  (c)

14. ALG2 (r454)
   GDP-D-mannose + (GlcNAc)2(Man)2(PP-Dol)1 → GDP + (GlcNAc)2(Man)3(PP-Dol)1  (c)

15. ALG11 (r451)
   GDP-D-mannose + (GlcNAc)2(Man)3(PP-Dol)1 → GDP + (GlcNAc)2(Man)4(PP-Dol)1  (c)

16. ALG11 (r452)
   GDP-D-mannose + (GlcNAc)2(Man)4(PP-Dol)1 → GDP + (GlcNAc)2(Man)5(PP-Dol)1  (c)

17. dolichyl-phosphate phosphohydrolase (r736)
   H2O + Dolichyl phosphate → Orthophosphate + Dolichol  (c)

18. CTP:dolichol O-phosphotransferase (r555)
   CTP + Dolichol → CDP + Dolichyl phosphate  (c)

19. ALG10 (r440)
   Dolichyl beta-D-glucosyl phosphate + (Glc)2(GlcNAc)2(Man)9(PP-Dol)1 → Dolichyl phosphate + (Glc)3(GlcNAc)2(Man)9(PP-Dol)1  (c)

20. STT (r445)
   Protein asparagine + (Glc)3(GlcNAc)2(Man)9(PP-Dol)1 → Dolichyl diphosphate + (Glc)3(GlcNAc)2(Man)9(Asn)1  (c)

21. GCS1 (r760)
   H2O + (Glc)3(GlcNAc)2(Man)9(Asn)1 → (Glc)2(GlcNAc)2(Man)9(Asn)1 + D-Glucose  (c)

22. GANAB (r773)
   H2O + (Glc)2(GlcNAc)2(Man)9(Asn)1 → (Glc)1(GlcNAc)2(Man)9(Asn)1 + D-Glucose  (c)

23. GANAB (r774)
   H2O + (Glc)1(GlcNAc)2(Man)9(Asn)1 → D-Glucose + (GlcNAc)2(Man)9(Asn)1  (c)

24. mannosyl-oligosaccharide 1,2-alpha-mannosidase (r762)
   4 H2O + (GlcNAc)2(Man)9(Asn)1 → 4 D-Mannose + (GlcNAc)2(Man)5(Asn)1  (c)

25. mannosyl-oligosaccharide 1,2-alpha-mannosidase (r763)
   2 H2O + (GlcNAc)2(Man)5(Asn)1 → 2 D-Mannose + (GlcNAc)2(Man)3(Asn)1  (c)

26. lysosomal alpha-mannosidase (r767)
   H2O + (GlcNAc)2(Man)3(Asn)1 → D-Mannose + (GlcNAc)2(Man)2(Asn)1  (c)

27. lysosomal alpha-mannosidase (r768)
   H2O + (GlcNAc)2(Man)2(Asn)1 → D-Mannose + (GlcNAc)2(Man)1(Asn)1  (c)

28. OST (r759)
   H2O + (Glc)3(GlcNAc)2(Man)9(PP-Dol)1 → (Glc)2(GlcNAc)2(Man)9(Asn)1 + D-Glucose  (c)

29. ALG9 (r448)
   Dolichyl phosphate D-mannose + (GlcNAc)2(Man)6(PP-Dol)1 → Dolichyl phosphate + (GlcNAc)2(Man)7(PP-Dol)1  (c)

30. ALG12 (r449)
   Dolichyl phosphate D-mannose + (GlcNAc)2(Man)7(PP-Dol)1 → Dolichyl phosphate + (GlcNAc)2(Man)8(PP-Dol)1  (c)

31. ALG9 (r450)
   Dolichyl phosphate D-mannose + (GlcNAc)2(Man)8(PP-Dol)1 → Dolichyl phosphate + (GlcNAc)2(Man)9(PP-Dol)1  (c)

32. 3-Mercaptopyruvate:cyanide sulfurtransferase (r675)
   Sulfite + Mercaptopyruvate → Pyruvate + Thiosulfate  (c)

33. glucan 1,3-alpha-glucosidase (r775)
   H2O + G00010 → G00011 + D-Glucose  (c)